One subsystem of AGORA2 Lactobacillus iners LEAF 2062A h1, a genome-scale metabolic model of Lactobacillus iners LEAF 2062A h1, version 2.01: 20 reactions and 30 genes.
Reactions are grouped by the subsystem they have in other AGORA2 strains.

reaction | equation | compartment | EC | gene rule | PMID
alpha-D-Hexose 1-phosphate 1,6-phosphomutase | alpha-D-Hexose 1-phosphate <-> alpha-D-Hexose 6-phosphate | cytoplasm | - | HMPREF9218_RS01155 or WP_006733507.1 | -
alcohol dehydrogenase (ethanol) | Ethanol + Nicotinamide adenine dinucleotide <-> Acetaldehyde + proton + Nicotinamide adenine dinucleotide - reduced | cytoplasm | 1.1.1.1, 1.1.1.71 | HMPREF9218_RS00495 or HMPREF9218_RS00495 | -
Enolase | D-Glycerate 2-phosphate <-> Water + Phosphoenolpyruvate | cytoplasm | 4.2.1.11 | 879303.3.1058_3.peg or 879303.3.1251_3.peg | -
Pyruvate Kinase | ADP + proton + Phosphoenolpyruvate -> ATP + Pyruvate | cytoplasm | 2.7.1.40 | 879303.3.374_36.peg | -
L-Lactate Dehydrogenase | L-lactate + Nicotinamide adenine dinucleotide <-> proton + Nicotinamide adenine dinucleotide - reduced + Pyruvate | cytoplasm | 1.1.1.27 | G6Z82_RS04925 or HMPREF9218_RS06220 or HMPREF9218_RS03310 or G6Z82_RS05425 or G6Z82_RS05425 or HMPREF9218_RS03310 or HMPREF9218_RS06220 or G6Z82_RS04925 | -
fructose-1-phosphate kinase | ATP + D-Fructose 1-phosphate -> ADP + D-Fructose 1,6-bisphosphate + proton | cytoplasm | 2.7.1.56 | (WP_006736202.1 or HMPREF9218_RS01030 or HMPREF9218_RS05185) and HMPREF9218_RS01030 | -
Fructose-Bisphosphate Aldolase | D-Fructose 1,6-bisphosphate <-> Dihydroxyacetone phosphate + Glyceraldehyde 3-phosphate | cytoplasm | 4.1.2.13 | 879303.3.309_5.peg | -
Triose-Phosphate Isomerase | Dihydroxyacetone phosphate <-> Glyceraldehyde 3-phosphate | cytoplasm | 5.3.1.1 | 879303.3.1252_45.peg | -
Glyceraldehyde-3-Phosphate Dehydrogenase | Glyceraldehyde 3-phosphate + Nicotinamide adenine dinucleotide + hydrogenphosphate <-> 3-Phospho-D-glyceroyl phosphate + proton + Nicotinamide adenine dinucleotide - reduced | cytoplasm | 1.2.1.12, 1.2.1.59 | HMPREF9218_RS06325 | -
Phosphoglycerate Kinase | 3-Phospho-D-glycerate + ATP <-> 3-Phospho-D-glyceroyl phosphate + ADP | cytoplasm | 2.7.2.3 | 879303.3.1253_30.peg | -
aldose 1-epimerase (glucose), reversible | beta D-glucose <-> D-glucose | cytoplasm | 5.1.3.3 | WP_006735896.1 or G6Z82_RS03200 | -
Hexokinase (D-Glucose:ATP) | ATP + D-glucose -> ADP + D-Glucose 6-phosphate + proton | cytoplasm | 2.7.1.1, 2.7.1.2 | - | -
alpha-D-Glucose 6-phosphate ketol-isomerase | D-Glucose 6-phosphate <-> beta-D-glucose 6-phosphate | cytoplasm | 5.3.1.9 | HMPREF9218_RS00420 or G6Z82_RS04400 | -
beta-D-Glucose 6-phosphate ketol-isomerase | beta-D-glucose 6-phosphate <-> D-Fructose 6-phosphate | cytoplasm | 5.3.1.9 | HMPREF9218_RS00420 or G6Z82_RS04400 | -
Phosphofructokinase | ATP + D-Fructose 6-phosphate -> ADP + D-Fructose 1,6-bisphosphate + proton | cytoplasm | 2.7.1.11 | 879303.3.375_22.peg | -
Glucose-6-Phosphate Isomerase | D-Glucose 6-phosphate <-> D-Fructose 6-phosphate | cytoplasm | 5.3.1.9 | 879303.3.80_27.peg | -
phosphoglucomutase | beta D-Glucose 1-phosphate <-> beta-D-glucose 6-phosphate | cytoplasm | 5.4.2.2 | HMPREF9218_RS01155 or WP_006733507.1 or WP_006733507.1 or HMPREF9218_RS01155 | -
Phosphoglucomutase | D-Glucose 1-phosphate <-> D-Glucose 6-phosphate | cytoplasm | 5.4.2.2, 5.4.2.5, 5.4.2.8 | WP_006736272.1 or HMPREF9218_RS06375 or HMPREF9218_RS01155 or WP_006733507.1 | -
Phosphofructokinase | ATP + D-Tagatose 6-phosphate -> ADP + proton + D-Tagatose 1,6-biphosphate | cytoplasm | 2.7.1.11 | ((WP_006736202.1 or HMPREF9218_RS05185 or HMPREF9218_RS01030) and HMPREF9218_RS01030) or HMPREF9218_RS02000 or HMPREF9218_RS04495 or HMPREF9218_RS04500 | -
Phosphoglycerate Mutase | D-Glycerate 2-phosphate <-> 3-Phospho-D-glycerate | cytoplasm | 5.4.2.1, 5.4.2.11, 5.4.2.12 | 879303.3.180_33.peg or 879303.3.693_33.peg | -

Genes: HMPREF9218_RS01155, WP_006733507.1, HMPREF9218_RS00495, 879303.3.1058_3.peg, 879303.3.1251_3.peg, 879303.3.309_5.peg, WP_006736202.1, HMPREF9218_RS01030, HMPREF9218_RS05185, HMPREF9218_RS00420, G6Z82_RS04400, WP_006735896.1, G6Z82_RS03200, HMPREF9218_RS06325, G6Z82_RS04925, HMPREF9218_RS06220, HMPREF9218_RS03310, G6Z82_RS05425, 879303.3.375_22.peg, HMPREF9218_RS02000, HMPREF9218_RS04495, HMPREF9218_RS04500, 879303.3.80_27.peg, 879303.3.1253_30.peg, 879303.3.180_33.peg, 879303.3.693_33.peg, WP_006736272.1, HMPREF9218_RS06375, 879303.3.374_36.peg, 879303.3.1252_45.peg

Subsystem: Glycolysis/gluconeogenesis